One subsystem of 264.27 (emmamglass/PATHGENN), a genome-scale metabolic model of Francisella tularensis subsp. novicida: 20 reactions and 32 genes.
The model file names no subsystems; reactions are grouped by the subsystem or pathway that their identifiers have in BiGG, VMH, KEGG or MetaCyc, so a group may be only a fragment of its pathway.
Gene identifiers with a prefix, such as sbf:JCM31447_02640, appear to be sequence matches in KEGG and can belong to other species.

1. 2-(Nomega-L-arginino)succinate arginine-lyase (fumarate-forming), EC 4.3.2.1
   L-Argininosuccinate ⇌ L-Arginine + Fumarate  (cytosol)
   Genes: sbf:JCM31447_02640 or kan:IMCC3317_07850

2. 2-Oxosuccinamate amidohydrolase, EC 3.5.1.-, 3.5.1.3
   2-Oxosuccinamate + H2O ⇌ Oxaloacetate + NH3  (cytosol)
   Genes: fth:FTH_0645 or hgn:E6W36_08880 or fcn:FN3523_1457

3. 2-oxoglutarate-glutamate aminotransferase, EC 2.6.1.1
   2-Oxoglutarate + L-Aspartate ⇌ L-Glutamate + Oxaloacetate  (cytosol)
   Genes: ftn:FTN_1725 or ftn:FTN_0410 or ftn:FTN_1146

4. Glutamate-Ammonia Ligase, EC 6.3.1.2
   ATP + NH3 + L-Glutamate → ADP + Phosphate + L-Glutamine + H+  (cytosol)
   Genes: ftd:AS84_541

5. Glucosamine--Fructose-6-Phosphate Aminotransferase (Isomerizing), EC 2.6.1.16
   L-Glutamine + D-fructose-6-phosphate ⇌ D-Glucosamine phosphate + L-Glutamate  (cytosol)
   Genes: ftd:AS84_201 or ftd:AS84_1442

6. (S)-1-Pyrroline-5-Carboxylate:Nadp+ Oxidoreductase, EC 1.5.1.12
   2 H2O + NADP + 1-Pyrroline-5-carboxylate ⇌ NADPH + L-Glutamate + H+  (cytosol)
   Genes: ftn:FTN_1131

7. 1-Pyrroline-5-Carboxylate Dehydrogenase, EC 1.5.1.12
   2 H2O + NAD + 1-Pyrroline-5-carboxylate ⇌ NADH + L-Glutamate + H+  (cytosol)
   Genes: ftn:FTN_1131

8. ALT, EC 2.6.1.2
   2-Oxoglutarate + L-Alanine ⇌ Pyruvate + L-Glutamate  (cytosol)
   Genes: lhk:LHK_02491

9. L-Alanine:NAD+ oxidoreductase (deaminating), EC 1.4.1.1
   H2O + NAD + L-Alanine ⇌ NADH + NH3 + Pyruvate + H+  (cytosol)
   Genes: rhod:AOT96_30150

10. GOGAT, EC 1.4.1.13
   NADP + 2 L-Glutamate ⇌ NADPH + 2-Oxoglutarate + L-Glutamine + H+  (cytosol)
   Genes: cex:CSE_04160

11. 2-Oxoglutaramate amidohydrolase, EC 3.5.1.-, 3.5.1.111, 3.5.1.3
   2-Oxoglutaramate + H2O ⇌ NH3 + 2-Oxoglutarate  (cytosol)
   Genes: fth:FTH_0645 or hgn:E6W36_08880 or fcn:FN3523_1457

12. Glutamate Dehydrogenase 2, EC 1.4.1.3, 1.4.1.4
   H2O + NADP + L-Glutamate ⇌ NADPH + NH3 + 2-Oxoglutarate + H+  (cytosol)
   Genes: cex:CSE_04160 or ftn:FTN_1532

13. GLUN, EC 3.5.1.2, 3.5.1.38, 6.3.5.4
   H2O + L-Glutamine → NH3 + L-Glutamate  (cytosol)
   Genes: ftu:FTT_0195c or ftd:AS84_676 or haxi:HAALTHF_04080n or ftu:FTT_1664 or sje:AAV35_002525

14. GLUDC, EC 4.1.1.15
   L-Glutamate + H+ → CO2 + GABA  (cytosol)
   Genes: fcf:FNFX1_1742

15. AS, EC 6.3.5.4
   H2O + ATP + L-Aspartate + L-Glutamine → PPi + AMP + L-Glutamate + 2 H+ + L-Asparagine  (cytosol)
   Genes: fcf:FNFX1_0969

16. ASNN, EC 3.5.1.1, 3.5.1.38
   L-Asparagine + H2O → L-Aspartate + NH3  (cytosol)
   Genes: ftn:FTN_0588 or ftn:FTN_0555 or fpj:LA02_1862 or ftd:AS84_1309 or ftn:FTN_1088

17. L-ASPARTATE-OXIDASE-RXN, EC 1.4.3.16, 1.4.3.2
   H2O + O2 + L-Aspartate → NH3 + H2O2 + Oxaloacetate  (cytosol)
   Genes: ftn:FTN_0694 or ftu:FTT_1467c

18. L-Aspartate 4-Carboxy-Lyase (L-Alanine-Forming), EC 4.1.1.12
   L-Aspartate + H+ → CO2 + L-Alanine  (cytosol)
   Genes: fcf:FNFX1_0347

19. Succinate-Semialdehyde Dehydrogenase (Nad(P)+), EC 1.2.1.16, 1.2.1.79
   4-Oxobutanoate + H2O + NADP ⇌ NADPH + Succinate + 2 H+  (cytosol)
   Genes: ftd:AS84_587

20. Succinate-semialdehyde dehydrogenase, EC 1.2.1.16, 1.2.1.24
   H2O + NAD + 4-Oxobutanoate ⇌ NADH + Succinate + 2 H+  (cytosol)
   Genes: ftd:AS84_587

Genes: sbf:JCM31447_02640, kan:IMCC3317_07850, ftn:FTN_0588, ftn:FTN_0555, fpj:LA02_1862, ftd:AS84_1309, ftn:FTN_1088, ftd:AS84_541, fth:FTH_0645, hgn:E6W36_08880, fcn:FN3523_1457, ftd:AS84_201, ftd:AS84_1442, ftn:FTN_1131, ftn:FTN_1725, ftn:FTN_0410, ftn:FTN_1146, ftn:FTN_0694, ftu:FTT_1467c, lhk:LHK_02491, cex:CSE_04160, ftn:FTN_1532, ftu:FTT_0195c, ftd:AS84_676, haxi:HAALTHF_04080n, ftu:FTT_1664, sje:AAV35_002525, fcf:FNFX1_0969, rhod:AOT96_30150, fcf:FNFX1_0347, ftd:AS84_587, fcf:FNFX1_1742

Subsystem: Alanine, aspartate and glutamate metabolism